G_One carbon pool by folate in an organism or community that the file does not name
Subsystem of H. lacustris v0.0.1 (asaldivar93/haematococcus_lacustris), a genome-scale metabolic model of an organism or community that the file does not name. It holds 16 reactions and 9 genes.

1. Folate reductase (FOLR2), EC 1.5.1.3
   Folate + H+ + NADPH => 7,8-Dihydrofolate + NADP+  (cytoplasm)
   Genes: KAJ9506791.1

2. Dihydrofolate reductase (NAD+) (DHFR2i), EC 1.5.1.3
   7,8-Dihydrofolate + H+ + NADH => NAD+ + 5,6,7,8-Tetrahydrofolate  (cytoplasm)
   Genes: KAJ9506791.1

3. Dihydrofolate reductase (NADP+) (DHFRi)
   7,8-Dihydrofolate + H+ + NADPH => NADP+ + 5,6,7,8-Tetrahydrofolate  (cytoplasm)
   Genes: KAJ9506791.1

4. 5,10-Methylenetetrahydrofolate:dUMP C-methyltransferase (MDUMT)
   dUMP + 5,10-Methylenetetrahydrofolate <=> 7,8-Dihydrofolate + dTMP  (cytoplasm)
   Genes: KAJ9506791.1

5. 5-Formiminotetrahydrofolate ammonia-lyase (cyclizing) (FTAL), EC 4.3.1.4
   5,10-Methenyltetrahydrofolate + Ammonium => 5-Formiminotetrahydrofolate + 3 H+  (cytoplasm)
   Genes: KAJ9534467.1

6. 5-Formyltetrahydrofolate cyclo-ligase (ADP-forming) (FTCL), EC 6.3.3.2
   5-Formyltetrahydrofolate + ATP + H+ => ADP + 5,10-Methenyltetrahydrofolate + Phosphate  (mitochondrion)
   Genes: KAJ9519951.1

7. 10-formyltetrahydrofolate:NADP+ oxidoreductase (FTHFDH), EC 1.5.1.6
   10-Formyltetrahydrofolate + H2O + NADP+ => CO2 + H+ + NADPH + 5,6,7,8-Tetrahydrofolate  (cytoplasm)
   Genes: KAJ9528287.1

8. 5,10-Methenyltetrahydrofolate aminomethyltransferase (MTAM), EC 2.1.2.10
   5-Formyltetrahydrofolate + 2 H+ => H2O + 5,10-Methenyltetrahydrofolate  (mitochondrion)
   Genes: KAJ9534612.1

9. N2-Formyl-N1-(5-phospho-D-ribosyl)glycinamide formyltransferase, chloroplast (FGFTh), EC 2.1.2.2
   N2-Formyl-N1-(5-phospho-D-ribosyl)glycinamide + 3 H+ + 5,6,7,8-Tetrahydrofolate => N1-(5-Phospho-D-ribosyl)glycinamide + H2O + 5,10-Methenyltetrahydrofolate  (chloroplast)
   Genes: KAJ9505284.1

10. 10-Formyltetrahydrofolate:5'-phosphoribosylglycinamide formyltransferase, chloroplast (FPGFTh), EC 2.1.2.2
   10-Formyltetrahydrofolate + N1-(5-Phospho-D-ribosyl)glycinamide <=> N2-Formyl-N1-(5-phospho-D-ribosyl)glycinamide + H+ + 5,6,7,8-Tetrahydrofolate  (chloroplast)
   Genes: KAJ9505284.1

11. N2-Formyl-N1-(5-phospho-D-ribosyl)glycinamide formyltransferase, mitochondria (FGFTm), EC 2.1.2.2
   N2-Formyl-N1-(5-phospho-D-ribosyl)glycinamide + 3 H+ + 5,6,7,8-Tetrahydrofolate => N1-(5-Phospho-D-ribosyl)glycinamide + H2O + 5,10-Methenyltetrahydrofolate  (mitochondrion)
   Genes: KAJ9533044.1

12. 10-Formyltetrahydrofolate:5'-phosphoribosylglycinamide formyltransferase, mitochondria (FPGFTm), EC 2.1.2.2
   10-Formyltetrahydrofolate + N1-(5-Phospho-D-ribosyl)glycinamide <=> N2-Formyl-N1-(5-phospho-D-ribosyl)glycinamide + H+ + 5,6,7,8-Tetrahydrofolate  (mitochondrion)
   Genes: KAJ9533044.1

13. 5-Methyltetrahydrofolate:L-homocysteine S-methyltransferase (METSm), EC 2.1.1.13
   5-Methyltetrahydrofolate + L-Homocysteine <=> L-Methionine + 5,6,7,8-Tetrahydrofolate  (mitochondrion)
   Genes: KAJ9512662.1

14. 5,10-Methenyltetrahydrofolate aminomethyltransferase (ammonia-forming) (MTAM_nh4), EC 2.1.2.10
   S-Aminomethyldihydrolipoylprotein + H+ + 5,6,7,8-Tetrahydrofolate <=> Dihydrolipolprotein + 5,10-Methylenetetrahydrofolate + Ammonium  (mitochondrion)
   Genes: KAJ9534612.1

15. 5-methyltetrahydrofolate:NAD+ oxidoreductase (MTHFO), EC 1.5.1.20
   H+ + 5,10-Methylenetetrahydrofolate + NADH => 5-Methyltetrahydrofolate + NAD+  (mitochondrion)
   Genes: KAJ9531506.1

16. 5-methyltetrahydrofolate:NADP+ oxidoreductase (MTHFO_nadp), EC 1.5.1.20
   H+ + 5,10-Methylenetetrahydrofolate + NADPH => 5-Methyltetrahydrofolate + NADP+  (mitochondrion)
   Genes: KAJ9531506.1

Genes: KAJ9506791.1, KAJ9505284.1, KAJ9533044.1, KAJ9534467.1, KAJ9519951.1, KAJ9528287.1, KAJ9512662.1, KAJ9534612.1, KAJ9531506.1